One subsystem of AGORA2 Staphylococcus epidermidis VCU118, a genome-scale metabolic model of Staphylococcus epidermidis VCU118, version 2.01: 3 reactions and 12 genes.

reaction | equation | compartment | EC | gene rule | PMID
Glycodeoxycholate hydrolysis by bile salt hydrolase (EC 3.5.1.24) | Glycodeoxycholic Acid + H2O -> deoxycholic acid + Glycine + H+ | extracellular space | - | WP_002486873.1 or WP_002486504.1 or WP_002447730.1 or SEVCU118_RS11265 or SEVCU118_RS10600 or SEVCU118_RS09660 or WP_002486400.1 | -
rxn03289 | 3alpha,7alpha,12alpha,24-Tetrahydroxy-5beta-cholestanoyl-CoA + NAD+ <-> 3alpha,7alpha,12alpha-trihydroxy-24-oxo-5beta-cholestan-26-oyl-CoA(4-) + H+ + NADH | cytosol | - | WP_002487582.1 or WP_002504231.1 or SEVCU118_RS01030 or SEVCU118_RS10065 or SEVCU118_RS00585 | -
Taurodeoxycholate hydrolysis by bile salt hydrolase (EC 3.5.1.24) | H2O + Taurodeoxycholic acid -> deoxycholic acid + Taurine | extracellular space | - | WP_002486873.1 or WP_002486504.1 or WP_002447730.1 or SEVCU118_RS11265 or SEVCU118_RS10600 or SEVCU118_RS09660 or WP_002486400.1 | -

Genes: WP_002486873.1, WP_002486504.1, WP_002447730.1, SEVCU118_RS11265, SEVCU118_RS10600, SEVCU118_RS09660, WP_002486400.1, WP_002487582.1, WP_002504231.1, SEVCU118_RS01030, SEVCU118_RS10065, SEVCU118_RS00585

Subsystem: Bile acid metabolism